O-glycan degradation in Streptococcus agalactiae BSU450
Subsystem of AGORA2 Streptococcus agalactiae BSU450, a genome-scale metabolic model of Streptococcus agalactiae BSU450, version 2.01. It holds 4 reactions and 1 gene.

1. GD1b synthase
   CMP-N-acetyl-beta-neuraminate(2-) + ganglioside GM1 <-> CMP + GD1b + proton  (cytosol)
   Genes: SAG0094_RS116160

2. GD2 synthase
   N-Acetyl-D-galactosaminyl-1,4-beta-N-acetylneuraminyl-2,3-alpha-D- galactosyl-1,4-beta-D-glucosylceramide + CMP-N-acetyl-beta-neuraminate(2-) <-> CMP + GD2 + proton  (cytosol)
   Genes: SAG0094_RS116160

3. GQ1 synthase
   CMP-N-acetyl-beta-neuraminate(2-) + GT1a <-> CMP + GQ1 + proton  (cytosol)
   Genes: SAG0094_RS116160

4. GT1b synthase
   CMP-N-acetyl-beta-neuraminate(2-) + N-acetylneuraminosyl-D-galactosyl-N-acetyl-D-galactosaminyl-(N-acetylneuraminosyl)-D-galactosyl-D-glucosylceramide dianion <-> CMP + GT1b + proton  (cytosol)
   Genes: SAG0094_RS116160